One subsystem of matlab_r5 (LabFisUFV/lista-GEM), a genome-scale metabolic model of an organism or community that the file does not name: 955 reactions and 207 genes (part 6 of 6).
The model file names no subsystems; reactions are grouped by the subsystem or pathway that their identifiers have in BiGG, VMH, KEGG or MetaCyc, so a group may be only a fragment of its pathway.

reaction | equation | compartment | EC | gene rule | PMID
phosphatidyl-L-serine (1-18:0, 2-16:1) transport, ER membrane-vacuolar membrane | phosphatidyl-L-serine (1-18:0, 2-16:1) [endoplasmic reticulum membrane] <=> phosphatidyl-L-serine (1-18:0, 2-16:1) [vacuolar membrane] | several | - | - | -
TAG (1-16:0, 2-18:1, 3-16:0) transport, ER membrane-lipid particle | triglyceride (1-16:0, 2-18:1, 3-16:0) [endoplasmic reticulum membrane] <=> triglyceride (1-16:0, 2-18:1, 3-16:0) [lipid particle] | several | - | - | -
TAG (1-16:0, 2-18:1, 3-18:0) transport, ER membrane-lipid particle | triglyceride (1-16:0, 2-18:1, 3-18:0) [endoplasmic reticulum membrane] <=> triglyceride (1-16:0, 2-18:1, 3-18:0) [lipid particle] | several | - | - | -
TAG (1-16:0, 2-18:1, 3-18:1) transport, ER membrane-lipid particle | triglyceride (1-16:0, 2-18:1, 3-18:1) [endoplasmic reticulum membrane] <=> triglyceride (1-16:0, 2-18:1, 3-18:1) [lipid particle] | several | - | - | -
TAG (1-16:0, 2-18:2, 3-16:0) transport, ER membrane-lipid particle | triglyceride (1-16:0, 2-18:2, 3-16:0) [endoplasmic reticulum membrane] <=> triglyceride (1-16:0, 2-18:2, 3-16:0) [lipid particle] | several | - | - | -
TAG (1-16:0, 2-18:2, 3-18:0) transport, ER membrane-lipid particle | triglyceride (1-16:0, 2-18:2, 3-18:0) [endoplasmic reticulum membrane] <=> triglyceride (1-16:0, 2-18:2, 3-18:0) [lipid particle] | several | - | - | -
TAG (1-16:0, 2-18:2, 3-18:1) transport, ER membrane-lipid particle | triglyceride (1-16:0, 2-18:2, 3-18:1) [endoplasmic reticulum membrane] <=> triglyceride (1-16:0, 2-18:2, 3-18:1) [lipid particle] | several | - | - | -
TAG (1-16:0, 2-18:3, 3-16:0) transport, ER membrane-lipid particle | triglyceride (1-16:0, 2-18:3, 3-16:0) [endoplasmic reticulum membrane] <=> triglyceride (1-16:0, 2-18:3, 3-16:0) [lipid particle] | several | - | - | -
TAG (1-16:0, 2-18:3, 3-18:0) transport, ER membrane-lipid particle | triglyceride (1-16:0, 2-18:3, 3-18:0) [endoplasmic reticulum membrane] <=> triglyceride (1-16:0, 2-18:3, 3-18:0) [lipid particle] | several | - | - | -
TAG (1-16:0, 2-18:3, 3-18:1) transport, ER membrane-lipid particle | triglyceride (1-16:0, 2-18:3, 3-18:1) [endoplasmic reticulum membrane] <=> triglyceride (1-16:0, 2-18:3, 3-18:1) [lipid particle] | several | - | - | -
TAG (1-18:0, 2-18:1, 3-16:0) transport, ER membrane-lipid particle | triglyceride (1-18:0, 2-18:1, 3-16:0) [endoplasmic reticulum membrane] <=> triglyceride (1-18:0, 2-18:1, 3-16:0) [lipid particle] | several | - | - | -
TAG (1-18:0, 2-18:1, 3-18:0) transport, ER membrane-lipid particle | triglyceride (1-18:0, 2-18:1, 3-18:0) [endoplasmic reticulum membrane] <=> triglyceride (1-18:0, 2-18:1, 3-18:0) [lipid particle] | several | - | - | -
TAG (1-18:0, 2-18:1, 3-18:1) transport, ER membrane-lipid particle | triglyceride (1-18:0, 2-18:1, 3-18:1) [endoplasmic reticulum membrane] <=> triglyceride (1-18:0, 2-18:1, 3-18:1) [lipid particle] | several | - | - | -
TAG (1-18:0, 2-18:2, 3-16:0) transport, ER membrane-lipid particle | triglyceride (1-18:0, 2-18:2, 3-16:0) [endoplasmic reticulum membrane] <=> triglyceride (1-18:0, 2-18:2, 3-16:0) [lipid particle] | several | - | - | -
TAG (1-18:0, 2-18:2, 3-18:0) transport, ER membrane-lipid particle | triglyceride (1-18:0, 2-18:2, 3-18:0) [endoplasmic reticulum membrane] <=> triglyceride (1-18:0, 2-18:2, 3-18:0) [lipid particle] | several | - | - | -
TAG (1-18:0, 2-18:2, 3-18:1) transport, ER membrane-lipid particle | triglyceride (1-18:0, 2-18:2, 3-18:1) [endoplasmic reticulum membrane] <=> triglyceride (1-18:0, 2-18:2, 3-18:1) [lipid particle] | several | - | - | -
TAG (1-18:0, 2-18:3, 3-16:0) transport, ER membrane-lipid particle | triglyceride (1-18:0, 2-18:3, 3-16:0) [endoplasmic reticulum membrane] <=> triglyceride (1-18:0, 2-18:3, 3-16:0) [lipid particle] | several | - | - | -
TAG (1-18:0, 2-18:3, 3-18:0) transport, ER membrane-lipid particle | triglyceride (1-18:0, 2-18:3, 3-18:0) [endoplasmic reticulum membrane] <=> triglyceride (1-18:0, 2-18:3, 3-18:0) [lipid particle] | several | - | - | -
TAG (1-18:0, 2-18:3, 3-18:1) transport, ER membrane-lipid particle | triglyceride (1-18:0, 2-18:3, 3-18:1) [endoplasmic reticulum membrane] <=> triglyceride (1-18:0, 2-18:3, 3-18:1) [lipid particle] | several | - | - | -
TAG (1-16:0, 2-18:1, 3-16:1) transport, ER membrane-lipid particle | triglyceride (1-16:0, 2-18:1, 3-16:1) [endoplasmic reticulum membrane] <=> triglyceride (1-16:0, 2-18:1, 3-16:1) [lipid particle] | several | - | - | -
TAG (1-16:0, 2-18:2, 3-16:1) transport, ER membrane-lipid particle | triglyceride (1-16:0, 2-18:2, 3-16:1) [endoplasmic reticulum membrane] <=> triglyceride (1-16:0, 2-18:2, 3-16:1) [lipid particle] | several | - | - | -
TAG (1-16:0, 2-18:3, 3-16:1) transport, ER membrane-lipid particle | triglyceride (1-16:0, 2-18:3, 3-16:1) [endoplasmic reticulum membrane] <=> triglyceride (1-16:0, 2-18:3, 3-16:1) [lipid particle] | several | - | - | -
TAG (1-18:0, 2-18:1, 3-16:1) transport, ER membrane-lipid particle | triglyceride (1-18:0, 2-18:1, 3-16:1) [endoplasmic reticulum membrane] <=> triglyceride (1-18:0, 2-18:1, 3-16:1) [lipid particle] | several | - | - | -
TAG (1-18:0, 2-18:2, 3-16:1) transport, ER membrane-lipid particle | triglyceride (1-18:0, 2-18:2, 3-16:1) [endoplasmic reticulum membrane] <=> triglyceride (1-18:0, 2-18:2, 3-16:1) [lipid particle] | several | - | - | -
TAG (1-18:0, 2-18:3, 3-16:1) transport, ER membrane-lipid particle | triglyceride (1-18:0, 2-18:3, 3-16:1) [endoplasmic reticulum membrane] <=> triglyceride (1-18:0, 2-18:3, 3-16:1) [lipid particle] | several | - | - | -
TAG (1-16:0, 2-16:1, 3-16:1) transport, ER membrane-lipid particle | triglyceride (1-16:0, 2-16:1, 3-16:1) [endoplasmic reticulum membrane] <=> triglyceride (1-16:0, 2-16:1, 3-16:1) [lipid particle] | several | - | - | -
TAG (1-18:0, 2-16:1, 3-16:1) transport, ER membrane-lipid particle | triglyceride (1-18:0, 2-16:1, 3-16:1) [endoplasmic reticulum membrane] <=> triglyceride (1-18:0, 2-16:1, 3-16:1) [lipid particle] | several | - | - | -
1-acyl-sn-glycerol 3-phosphate (16:0) transport, ER membrane-vacuolar membrane | 1-acyl-sn-glycerol 3-phosphate (16:0) [endoplasmic reticulum membrane] <=> 1-acyl-sn-glycerol 3-phosphate (16:0) [vacuolar membrane] | several | - | - | -
1-acyl-sn-glycerol 3-phosphate (18:0) transport, ER membrane-vacuolar membrane | 1-acyl-sn-glycerol 3-phosphate (18:0) [endoplasmic reticulum membrane] <=> 1-acyl-sn-glycerol 3-phosphate (18:0) [vacuolar membrane] | several | - | - | -
phosphatidyl-L-serine (1-16:0, 2-18:1) [endoplasmic reticulum membrane] SLIME rxn | phosphatidyl-L-serine (1-16:0, 2-18:1) [endoplasmic reticulum membrane] => 0.762 phosphatidyl-L-serine backbone [endoplasmic reticulum membrane] + 0.25642 C16:0 chain [cytoplasm] + 0.28246 C18:1 chain [cytoplasm] | several | - | - | -
phosphatidyl-L-serine transport, ER membrane-cytoplasm | phosphatidyl-L-serine backbone [endoplasmic reticulum membrane] <=> phosphatidyl-L-serine backbone [cytoplasm] | several | - | - | -
phosphatidyl-L-serine (1-16:0, 2-18:2) [endoplasmic reticulum membrane] SLIME rxn | phosphatidyl-L-serine (1-16:0, 2-18:2) [endoplasmic reticulum membrane] => 0.28044 C18:2 chain [cytoplasm] + 0.75998 phosphatidyl-L-serine backbone [endoplasmic reticulum membrane] + 0.25642 C16:0 chain [cytoplasm] | several | - | - | -
phosphatidyl-L-serine (1-16:0, 2-18:3) [endoplasmic reticulum membrane] SLIME rxn | phosphatidyl-L-serine (1-16:0, 2-18:3) [endoplasmic reticulum membrane] => 0.27843 C18:3 chain [cytoplasm] + 0.75797 phosphatidyl-L-serine backbone [endoplasmic reticulum membrane] + 0.25642 C16:0 chain [cytoplasm] | several | - | - | -
phosphatidyl-L-serine (1-18:0, 2-18:1) [endoplasmic reticulum membrane] SLIME rxn | phosphatidyl-L-serine (1-18:0, 2-18:1) [endoplasmic reticulum membrane] => 0.79006 phosphatidyl-L-serine backbone [endoplasmic reticulum membrane] + 0.28448 C18:0 chain [cytoplasm] + 0.28246 C18:1 chain [cytoplasm] | several | - | - | -
phosphatidyl-L-serine (1-18:0, 2-18:2) [endoplasmic reticulum membrane] SLIME rxn | phosphatidyl-L-serine (1-18:0, 2-18:2) [endoplasmic reticulum membrane] => 0.28044 C18:2 chain [cytoplasm] + 0.78804 phosphatidyl-L-serine backbone [endoplasmic reticulum membrane] + 0.28448 C18:0 chain [cytoplasm] | several | - | - | -
phosphatidyl-L-serine (1-18:0, 2-18:3) [endoplasmic reticulum membrane] SLIME rxn | phosphatidyl-L-serine (1-18:0, 2-18:3) [endoplasmic reticulum membrane] => 0.27843 C18:3 chain [cytoplasm] + 0.78603 phosphatidyl-L-serine backbone [endoplasmic reticulum membrane] + 0.28448 C18:0 chain [cytoplasm] | several | - | - | -
phosphatidyl-L-serine (1-16:0, 2-16:1) [endoplasmic reticulum membrane] SLIME rxn | phosphatidyl-L-serine (1-16:0, 2-16:1) [endoplasmic reticulum membrane] => 0.73394 phosphatidyl-L-serine backbone [endoplasmic reticulum membrane] + 0.25642 C16:0 chain [cytoplasm] + 0.2544 C16:1 chain [cytoplasm] | several | - | - | -
phosphatidyl-L-serine (1-18:0, 2-16:1) [endoplasmic reticulum membrane] SLIME rxn | phosphatidyl-L-serine (1-18:0, 2-16:1) [endoplasmic reticulum membrane] => 0.762 phosphatidyl-L-serine backbone [endoplasmic reticulum membrane] + 0.28448 C18:0 chain [cytoplasm] + 0.2544 C16:1 chain [cytoplasm] | several | - | - | -
phosphatidylethanolamine (1-16:0, 2-18:1) [endoplasmic reticulum membrane] SLIME rxn | phosphatidylethanolamine (1-16:0, 2-18:1) [endoplasmic reticulum membrane] => 0.71799 phosphatidylethanolamine backbone [cytoplasm] + 0.25642 C16:0 chain [cytoplasm] + 0.28246 C18:1 chain [cytoplasm] | several | - | - | -
phosphatidylethanolamine (1-16:0, 2-18:2) [endoplasmic reticulum membrane] SLIME rxn | phosphatidylethanolamine (1-16:0, 2-18:2) [endoplasmic reticulum membrane] => 0.28044 C18:2 chain [cytoplasm] + 0.71597 phosphatidylethanolamine backbone [cytoplasm] + 0.25642 C16:0 chain [cytoplasm] | several | - | - | -
phosphatidylethanolamine (1-16:0, 2-18:3) [endoplasmic reticulum membrane] SLIME rxn | phosphatidylethanolamine (1-16:0, 2-18:3) [endoplasmic reticulum membrane] => 0.27843 C18:3 chain [cytoplasm] + 0.71396 phosphatidylethanolamine backbone [cytoplasm] + 0.25642 C16:0 chain [cytoplasm] | several | - | - | -
phosphatidylethanolamine (1-18:0, 2-18:1) [endoplasmic reticulum membrane] SLIME rxn | phosphatidylethanolamine (1-18:0, 2-18:1) [endoplasmic reticulum membrane] => 0.74605 phosphatidylethanolamine backbone [cytoplasm] + 0.28448 C18:0 chain [cytoplasm] + 0.28246 C18:1 chain [cytoplasm] | several | - | - | -
phosphatidylethanolamine (1-18:0, 2-18:2) [endoplasmic reticulum membrane] SLIME rxn | phosphatidylethanolamine (1-18:0, 2-18:2) [endoplasmic reticulum membrane] => 0.28044 C18:2 chain [cytoplasm] + 0.74403 phosphatidylethanolamine backbone [cytoplasm] + 0.28448 C18:0 chain [cytoplasm] | several | - | - | -
phosphatidylethanolamine (1-18:0, 2-18:3) [endoplasmic reticulum membrane] SLIME rxn | phosphatidylethanolamine (1-18:0, 2-18:3) [endoplasmic reticulum membrane] => 0.27843 C18:3 chain [cytoplasm] + 0.74202 phosphatidylethanolamine backbone [cytoplasm] + 0.28448 C18:0 chain [cytoplasm] | several | - | - | -
phosphatidylethanolamine (1-16:0, 2-16:1) [endoplasmic reticulum membrane] SLIME rxn | phosphatidylethanolamine (1-16:0, 2-16:1) [endoplasmic reticulum membrane] => 0.68993 phosphatidylethanolamine backbone [cytoplasm] + 0.25642 C16:0 chain [cytoplasm] + 0.2544 C16:1 chain [cytoplasm] | several | - | - | -
phosphatidylethanolamine (1-18:0, 2-16:1) [endoplasmic reticulum membrane] SLIME rxn | phosphatidylethanolamine (1-18:0, 2-16:1) [endoplasmic reticulum membrane] => 0.71799 phosphatidylethanolamine backbone [cytoplasm] + 0.28448 C18:0 chain [cytoplasm] + 0.2544 C16:1 chain [cytoplasm] | several | - | - | -
1-phosphatidyl-1D-myo-inositol (1-16:0, 2-18:1) [endoplasmic reticulum membrane] SLIME rxn | 1-phosphatidyl-1D-myo-inositol (1-16:0, 2-18:1) [endoplasmic reticulum membrane] => 0.83706 1-phosphatidyl-1D-myo-inositol backbone [cytoplasm] + 0.25642 C16:0 chain [cytoplasm] + 0.28246 C18:1 chain [cytoplasm] | several | - | - | -
1-phosphatidyl-1D-myo-inositol (1-16:0, 2-18:2) [endoplasmic reticulum membrane] SLIME rxn | 1-phosphatidyl-1D-myo-inositol (1-16:0, 2-18:2) [endoplasmic reticulum membrane] => 0.28044 C18:2 chain [cytoplasm] + 0.83504 1-phosphatidyl-1D-myo-inositol backbone [cytoplasm] + 0.25642 C16:0 chain [cytoplasm] | several | - | - | -
1-phosphatidyl-1D-myo-inositol (1-16:0, 2-18:3) [endoplasmic reticulum membrane] SLIME rxn | 1-phosphatidyl-1D-myo-inositol (1-16:0, 2-18:3) [endoplasmic reticulum membrane] => 0.27843 C18:3 chain [cytoplasm] + 0.83303 1-phosphatidyl-1D-myo-inositol backbone [cytoplasm] + 0.25642 C16:0 chain [cytoplasm] | several | - | - | -
1-phosphatidyl-1D-myo-inositol (1-18:0, 2-18:1) [endoplasmic reticulum membrane] SLIME rxn | 1-phosphatidyl-1D-myo-inositol (1-18:0, 2-18:1) [endoplasmic reticulum membrane] => 0.86512 1-phosphatidyl-1D-myo-inositol backbone [cytoplasm] + 0.28448 C18:0 chain [cytoplasm] + 0.28246 C18:1 chain [cytoplasm] | several | - | - | -
1-phosphatidyl-1D-myo-inositol (1-18:0, 2-18:2) [endoplasmic reticulum membrane] SLIME rxn | 1-phosphatidyl-1D-myo-inositol (1-18:0, 2-18:2) [endoplasmic reticulum membrane] => 0.28044 C18:2 chain [cytoplasm] + 0.8631 1-phosphatidyl-1D-myo-inositol backbone [cytoplasm] + 0.28448 C18:0 chain [cytoplasm] | several | - | - | -
1-phosphatidyl-1D-myo-inositol (1-18:0, 2-18:3) [endoplasmic reticulum membrane] SLIME rxn | 1-phosphatidyl-1D-myo-inositol (1-18:0, 2-18:3) [endoplasmic reticulum membrane] => 0.27843 C18:3 chain [cytoplasm] + 0.86109 1-phosphatidyl-1D-myo-inositol backbone [cytoplasm] + 0.28448 C18:0 chain [cytoplasm] | several | - | - | -
1-phosphatidyl-1D-myo-inositol (1-16:0, 2-16:1) [endoplasmic reticulum membrane] SLIME rxn | 1-phosphatidyl-1D-myo-inositol (1-16:0, 2-16:1) [endoplasmic reticulum membrane] => 0.809 1-phosphatidyl-1D-myo-inositol backbone [cytoplasm] + 0.25642 C16:0 chain [cytoplasm] + 0.2544 C16:1 chain [cytoplasm] | several | - | - | -
1-phosphatidyl-1D-myo-inositol (1-18:0, 2-16:1) [endoplasmic reticulum membrane] SLIME rxn | 1-phosphatidyl-1D-myo-inositol (1-18:0, 2-16:1) [endoplasmic reticulum membrane] => 0.83706 1-phosphatidyl-1D-myo-inositol backbone [cytoplasm] + 0.28448 C18:0 chain [cytoplasm] + 0.2544 C16:1 chain [cytoplasm] | several | - | - | -
phosphatidylcholine (1-16:0, 2-18:1) [endoplasmic reticulum membrane] SLIME rxn | phosphatidylcholine (1-16:0, 2-18:1) [endoplasmic reticulum membrane] => 0.74407 phosphatidylcholine backbone [cytoplasm] + 0.25642 C16:0 chain [cytoplasm] + 0.28246 C18:1 chain [cytoplasm] | several | - | - | -
phosphatidylcholine (1-16:0, 2-18:2) [endoplasmic reticulum membrane] SLIME rxn | phosphatidylcholine (1-16:0, 2-18:2) [endoplasmic reticulum membrane] => 0.28044 C18:2 chain [cytoplasm] + 0.74205 phosphatidylcholine backbone [cytoplasm] + 0.25642 C16:0 chain [cytoplasm] | several | - | - | -
phosphatidylcholine (1-16:0, 2-18:3) [endoplasmic reticulum membrane] SLIME rxn | phosphatidylcholine (1-16:0, 2-18:3) [endoplasmic reticulum membrane] => 0.27843 C18:3 chain [cytoplasm] + 0.74004 phosphatidylcholine backbone [cytoplasm] + 0.25642 C16:0 chain [cytoplasm] | several | - | - | -
phosphatidylcholine (1-18:0, 2-18:1) [endoplasmic reticulum membrane] SLIME rxn | phosphatidylcholine (1-18:0, 2-18:1) [endoplasmic reticulum membrane] => 0.77213 phosphatidylcholine backbone [cytoplasm] + 0.28448 C18:0 chain [cytoplasm] + 0.28246 C18:1 chain [cytoplasm] | several | - | - | -
phosphatidylcholine (1-18:0, 2-18:2) [endoplasmic reticulum membrane] SLIME rxn | phosphatidylcholine (1-18:0, 2-18:2) [endoplasmic reticulum membrane] => 0.28044 C18:2 chain [cytoplasm] + 0.77011 phosphatidylcholine backbone [cytoplasm] + 0.28448 C18:0 chain [cytoplasm] | several | - | - | -
phosphatidylcholine (1-18:0, 2-18:3) [endoplasmic reticulum membrane] SLIME rxn | phosphatidylcholine (1-18:0, 2-18:3) [endoplasmic reticulum membrane] => 0.27843 C18:3 chain [cytoplasm] + 0.7681 phosphatidylcholine backbone [cytoplasm] + 0.28448 C18:0 chain [cytoplasm] | several | - | - | -
phosphatidylcholine (1-16:0, 2-16:1) [endoplasmic reticulum membrane] SLIME rxn | phosphatidylcholine (1-16:0, 2-16:1) [endoplasmic reticulum membrane] => 0.71601 phosphatidylcholine backbone [cytoplasm] + 0.25642 C16:0 chain [cytoplasm] + 0.2544 C16:1 chain [cytoplasm] | several | - | - | -
phosphatidylcholine (1-18:0, 2-16:1) [endoplasmic reticulum membrane] SLIME rxn | phosphatidylcholine (1-18:0, 2-16:1) [endoplasmic reticulum membrane] => 0.74407 phosphatidylcholine backbone [cytoplasm] + 0.28448 C18:0 chain [cytoplasm] + 0.2544 C16:1 chain [cytoplasm] | several | - | - | -
triglyceride (1-16:0, 2-18:1, 3-16:0) [endoplasmic reticulum membrane] SLIME rxn | triglyceride (1-16:0, 2-18:1, 3-16:0) [endoplasmic reticulum membrane] => 0.83335 triglyceride backbone [cytoplasm] + 0.51284 C16:0 chain [cytoplasm] + 0.28246 C18:1 chain [cytoplasm] | several | - | - | -
triglyceride (1-16:0, 2-18:1, 3-18:0) [endoplasmic reticulum membrane] SLIME rxn | triglyceride (1-16:0, 2-18:1, 3-18:0) [endoplasmic reticulum membrane] => 0.86141 triglyceride backbone [cytoplasm] + 0.25642 C16:0 chain [cytoplasm] + 0.28448 C18:0 chain [cytoplasm] + 0.28246 C18:1 chain [cytoplasm] | several | - | - | -
triglyceride (1-16:0, 2-18:1, 3-18:1) [endoplasmic reticulum membrane] SLIME rxn | triglyceride (1-16:0, 2-18:1, 3-18:1) [endoplasmic reticulum membrane] => 0.85939 triglyceride backbone [cytoplasm] + 0.25642 C16:0 chain [cytoplasm] + 0.56492 C18:1 chain [cytoplasm] | several | - | - | -
triglyceride (1-16:0, 2-18:2, 3-16:0) [endoplasmic reticulum membrane] SLIME rxn | triglyceride (1-16:0, 2-18:2, 3-16:0) [endoplasmic reticulum membrane] => 0.28044 C18:2 chain [cytoplasm] + 0.83133 triglyceride backbone [cytoplasm] + 0.51284 C16:0 chain [cytoplasm] | several | - | - | -
triglyceride (1-16:0, 2-18:2, 3-18:0) [endoplasmic reticulum membrane] SLIME rxn | triglyceride (1-16:0, 2-18:2, 3-18:0) [endoplasmic reticulum membrane] => 0.28044 C18:2 chain [cytoplasm] + 0.85939 triglyceride backbone [cytoplasm] + 0.25642 C16:0 chain [cytoplasm] + 0.28448 C18:0 chain [cytoplasm] | several | - | - | -
triglyceride (1-16:0, 2-18:2, 3-18:1) [endoplasmic reticulum membrane] SLIME rxn | triglyceride (1-16:0, 2-18:2, 3-18:1) [endoplasmic reticulum membrane] => 0.28044 C18:2 chain [cytoplasm] + 0.85737 triglyceride backbone [cytoplasm] + 0.25642 C16:0 chain [cytoplasm] + 0.28246 C18:1 chain [cytoplasm] | several | - | - | -
triglyceride (1-16:0, 2-18:3, 3-16:0) [endoplasmic reticulum membrane] SLIME rxn | triglyceride (1-16:0, 2-18:3, 3-16:0) [endoplasmic reticulum membrane] => 0.27843 C18:3 chain [cytoplasm] + 0.82932 triglyceride backbone [cytoplasm] + 0.51284 C16:0 chain [cytoplasm] | several | - | - | -
triglyceride (1-16:0, 2-18:3, 3-18:0) [endoplasmic reticulum membrane] SLIME rxn | triglyceride (1-16:0, 2-18:3, 3-18:0) [endoplasmic reticulum membrane] => 0.27843 C18:3 chain [cytoplasm] + 0.85738 triglyceride backbone [cytoplasm] + 0.25642 C16:0 chain [cytoplasm] + 0.28448 C18:0 chain [cytoplasm] | several | - | - | -
triglyceride (1-16:0, 2-18:3, 3-18:1) [endoplasmic reticulum membrane] SLIME rxn | triglyceride (1-16:0, 2-18:3, 3-18:1) [endoplasmic reticulum membrane] => 0.27843 C18:3 chain [cytoplasm] + 0.85536 triglyceride backbone [cytoplasm] + 0.25642 C16:0 chain [cytoplasm] + 0.28246 C18:1 chain [cytoplasm] | several | - | - | -
triglyceride (1-18:0, 2-18:1, 3-16:0) [endoplasmic reticulum membrane] SLIME rxn | triglyceride (1-18:0, 2-18:1, 3-16:0) [endoplasmic reticulum membrane] => 0.86141 triglyceride backbone [cytoplasm] + 0.25642 C16:0 chain [cytoplasm] + 0.28448 C18:0 chain [cytoplasm] + 0.28246 C18:1 chain [cytoplasm] | several | - | - | -
triglyceride (1-18:0, 2-18:1, 3-18:0) [endoplasmic reticulum membrane] SLIME rxn | triglyceride (1-18:0, 2-18:1, 3-18:0) [endoplasmic reticulum membrane] => 0.88947 triglyceride backbone [cytoplasm] + 0.56896 C18:0 chain [cytoplasm] + 0.28246 C18:1 chain [cytoplasm] | several | - | - | -
triglyceride (1-18:0, 2-18:1, 3-18:1) [endoplasmic reticulum membrane] SLIME rxn | triglyceride (1-18:0, 2-18:1, 3-18:1) [endoplasmic reticulum membrane] => 0.88745 triglyceride backbone [cytoplasm] + 0.28448 C18:0 chain [cytoplasm] + 0.56492 C18:1 chain [cytoplasm] | several | - | - | -
triglyceride (1-18:0, 2-18:2, 3-16:0) [endoplasmic reticulum membrane] SLIME rxn | triglyceride (1-18:0, 2-18:2, 3-16:0) [endoplasmic reticulum membrane] => 0.28044 C18:2 chain [cytoplasm] + 0.85939 triglyceride backbone [cytoplasm] + 0.25642 C16:0 chain [cytoplasm] + 0.28448 C18:0 chain [cytoplasm] | several | - | - | -
triglyceride (1-18:0, 2-18:2, 3-18:0) [endoplasmic reticulum membrane] SLIME rxn | triglyceride (1-18:0, 2-18:2, 3-18:0) [endoplasmic reticulum membrane] => 0.28044 C18:2 chain [cytoplasm] + 0.88745 triglyceride backbone [cytoplasm] + 0.56896 C18:0 chain [cytoplasm] | several | - | - | -
triglyceride (1-18:0, 2-18:2, 3-18:1) [endoplasmic reticulum membrane] SLIME rxn | triglyceride (1-18:0, 2-18:2, 3-18:1) [endoplasmic reticulum membrane] => 0.28044 C18:2 chain [cytoplasm] + 0.88543 triglyceride backbone [cytoplasm] + 0.28448 C18:0 chain [cytoplasm] + 0.28246 C18:1 chain [cytoplasm] | several | - | - | -
triglyceride (1-18:0, 2-18:3, 3-16:0) [endoplasmic reticulum membrane] SLIME rxn | triglyceride (1-18:0, 2-18:3, 3-16:0) [endoplasmic reticulum membrane] => 0.27843 C18:3 chain [cytoplasm] + 0.85738 triglyceride backbone [cytoplasm] + 0.25642 C16:0 chain [cytoplasm] + 0.28448 C18:0 chain [cytoplasm] | several | - | - | -
triglyceride (1-18:0, 2-18:3, 3-18:0) [endoplasmic reticulum membrane] SLIME rxn | triglyceride (1-18:0, 2-18:3, 3-18:0) [endoplasmic reticulum membrane] => 0.27843 C18:3 chain [cytoplasm] + 0.88544 triglyceride backbone [cytoplasm] + 0.56896 C18:0 chain [cytoplasm] | several | - | - | -
triglyceride (1-18:0, 2-18:3, 3-18:1) [endoplasmic reticulum membrane] SLIME rxn | triglyceride (1-18:0, 2-18:3, 3-18:1) [endoplasmic reticulum membrane] => 0.27843 C18:3 chain [cytoplasm] + 0.88342 triglyceride backbone [cytoplasm] + 0.28448 C18:0 chain [cytoplasm] + 0.28246 C18:1 chain [cytoplasm] | several | - | - | -
triglyceride (1-16:0, 2-18:1, 3-16:1) [endoplasmic reticulum membrane] SLIME rxn | triglyceride (1-16:0, 2-18:1, 3-16:1) [endoplasmic reticulum membrane] => 0.83133 triglyceride backbone [cytoplasm] + 0.25642 C16:0 chain [cytoplasm] + 0.28246 C18:1 chain [cytoplasm] + 0.2544 C16:1 chain [cytoplasm] | several | - | - | -
triglyceride (1-16:0, 2-18:2, 3-16:1) [endoplasmic reticulum membrane] SLIME rxn | triglyceride (1-16:0, 2-18:2, 3-16:1) [endoplasmic reticulum membrane] => 0.28044 C18:2 chain [cytoplasm] + 0.82931 triglyceride backbone [cytoplasm] + 0.25642 C16:0 chain [cytoplasm] + 0.2544 C16:1 chain [cytoplasm] | several | - | - | -
triglyceride (1-16:0, 2-18:3, 3-16:1) [endoplasmic reticulum membrane] SLIME rxn | triglyceride (1-16:0, 2-18:3, 3-16:1) [endoplasmic reticulum membrane] => 0.27843 C18:3 chain [cytoplasm] + 0.8273 triglyceride backbone [cytoplasm] + 0.25642 C16:0 chain [cytoplasm] + 0.2544 C16:1 chain [cytoplasm] | several | - | - | -
triglyceride (1-18:0, 2-18:1, 3-16:1) [endoplasmic reticulum membrane] SLIME rxn | triglyceride (1-18:0, 2-18:1, 3-16:1) [endoplasmic reticulum membrane] => 0.85939 triglyceride backbone [cytoplasm] + 0.28448 C18:0 chain [cytoplasm] + 0.28246 C18:1 chain [cytoplasm] + 0.2544 C16:1 chain [cytoplasm] | several | - | - | -
triglyceride (1-18:0, 2-18:2, 3-16:1) [endoplasmic reticulum membrane] SLIME rxn | triglyceride (1-18:0, 2-18:2, 3-16:1) [endoplasmic reticulum membrane] => 0.28044 C18:2 chain [cytoplasm] + 0.85737 triglyceride backbone [cytoplasm] + 0.28448 C18:0 chain [cytoplasm] + 0.2544 C16:1 chain [cytoplasm] | several | - | - | -
triglyceride (1-18:0, 2-18:3, 3-16:1) [endoplasmic reticulum membrane] SLIME rxn | triglyceride (1-18:0, 2-18:3, 3-16:1) [endoplasmic reticulum membrane] => 0.27843 C18:3 chain [cytoplasm] + 0.85536 triglyceride backbone [cytoplasm] + 0.28448 C18:0 chain [cytoplasm] + 0.2544 C16:1 chain [cytoplasm] | several | - | - | -
triglyceride (1-16:0, 2-16:1, 3-16:1) [endoplasmic reticulum membrane] SLIME rxn | triglyceride (1-16:0, 2-16:1, 3-16:1) [endoplasmic reticulum membrane] => 0.80327 triglyceride backbone [cytoplasm] + 0.25642 C16:0 chain [cytoplasm] + 0.5088 C16:1 chain [cytoplasm] | several | - | - | -
triglyceride (1-18:0, 2-16:1, 3-16:1) [endoplasmic reticulum membrane] SLIME rxn | triglyceride (1-18:0, 2-16:1, 3-16:1) [endoplasmic reticulum membrane] => 0.83133 triglyceride backbone [cytoplasm] + 0.28448 C18:0 chain [cytoplasm] + 0.5088 C16:1 chain [cytoplasm] | several | - | - | -
cardiolipin (1-18:1, 2-18:1, 3-18:1, 4-18:1) [mitochondrial membrane] SLIME rxn | cardiolipin (1-18:1, 2-18:1, 3-18:1, 4-18:1) [mitochondrial membrane] => 1.458 cardiolipin backbone [mitochondrial membrane] + 1.1298 C18:1 chain [cytoplasm] | several | - | - | -
cardiolipin transport | cardiolipin backbone [mitochondrial membrane] => cardiolipin backbone [cytoplasm] | several | - | - | -
cardiolipin (1-18:1, 2-18:1, 3-18:1, 4-18:2) [mitochondrial membrane] SLIME rxn | cardiolipin (1-18:1, 2-18:1, 3-18:1, 4-18:2) [mitochondrial membrane] => 0.28044 C18:2 chain [cytoplasm] + 1.456 cardiolipin backbone [mitochondrial membrane] + 0.84738 C18:1 chain [cytoplasm] | several | - | - | -
cardiolipin (1-18:1, 2-18:1, 3-18:1, 4-18:3) [mitochondrial membrane] SLIME rxn | cardiolipin (1-18:1, 2-18:1, 3-18:1, 4-18:3) [mitochondrial membrane] => 0.27843 C18:3 chain [cytoplasm] + 1.454 cardiolipin backbone [mitochondrial membrane] + 0.84738 C18:1 chain [cytoplasm] | several | - | - | -
cardiolipin (1-18:1, 2-18:2, 3-18:1, 4-18:2) [mitochondrial membrane] SLIME rxn | cardiolipin (1-18:1, 2-18:2, 3-18:1, 4-18:2) [mitochondrial membrane] => 0.56088 C18:2 chain [cytoplasm] + 1.4539 cardiolipin backbone [mitochondrial membrane] + 0.56492 C18:1 chain [cytoplasm] | several | - | - | -
cardiolipin (1-18:1, 2-18:2, 3-18:1, 4-18:3) [mitochondrial membrane] SLIME rxn | cardiolipin (1-18:1, 2-18:2, 3-18:1, 4-18:3) [mitochondrial membrane] => 0.28044 C18:2 chain [cytoplasm] + 0.27843 C18:3 chain [cytoplasm] + 1.4519 cardiolipin backbone [mitochondrial membrane] + 0.56492 C18:1 chain [cytoplasm] | several | - | - | -
cardiolipin (1-18:1, 2-18:3, 3-18:1, 4-18:3) [mitochondrial membrane] SLIME rxn | cardiolipin (1-18:1, 2-18:3, 3-18:1, 4-18:3) [mitochondrial membrane] => 0.55686 C18:3 chain [cytoplasm] + 1.4499 cardiolipin backbone [mitochondrial membrane] + 0.56492 C18:1 chain [cytoplasm] | several | - | - | -
1-monoglyceride (16:0) [endoplasmic reticulum membrane] SLIME rxn | 1-monoglyceride (16:0) [endoplasmic reticulum membrane] => 0.3305 1-monoglyceride backbone [lipid particle] + 0.25642 C16:0 chain [cytoplasm] | several | - | - | -
1-monoglyceride (18:0) [endoplasmic reticulum membrane] SLIME rxn | 1-monoglyceride (18:0) [endoplasmic reticulum membrane] => 0.35856 1-monoglyceride backbone [lipid particle] + 0.28448 C18:0 chain [cytoplasm] | several | - | - | -
diglyceride (1-16:0, 2-18:1) [endoplasmic reticulum membrane] SLIME rxn | diglyceride (1-16:0, 2-18:1) [endoplasmic reticulum membrane] => 0.25642 C16:0 chain [cytoplasm] + 0.28246 C18:1 chain [cytoplasm] + 0.59494 diglyceride backbone [endoplasmic reticulum membrane] | several | - | - | -
diglyceride transport | diglyceride backbone [endoplasmic reticulum membrane] => diglyceride backbone [cytoplasm] | several | - | - | -
diglyceride (1-16:0, 2-18:2) [endoplasmic reticulum membrane] SLIME rxn | diglyceride (1-16:0, 2-18:2) [endoplasmic reticulum membrane] => 0.28044 C18:2 chain [cytoplasm] + 0.25642 C16:0 chain [cytoplasm] + 0.59292 diglyceride backbone [endoplasmic reticulum membrane] | several | - | - | -
diglyceride (1-16:0, 2-18:3) [endoplasmic reticulum membrane] SLIME rxn | diglyceride (1-16:0, 2-18:3) [endoplasmic reticulum membrane] => 0.27843 C18:3 chain [cytoplasm] + 0.25642 C16:0 chain [cytoplasm] + 0.59091 diglyceride backbone [endoplasmic reticulum membrane] | several | - | - | -
diglyceride (1-18:0, 2-18:1) [endoplasmic reticulum membrane] SLIME rxn | diglyceride (1-18:0, 2-18:1) [endoplasmic reticulum membrane] => 0.28448 C18:0 chain [cytoplasm] + 0.28246 C18:1 chain [cytoplasm] + 0.623 diglyceride backbone [endoplasmic reticulum membrane] | several | - | - | -
diglyceride (1-18:0, 2-18:2) [endoplasmic reticulum membrane] SLIME rxn | diglyceride (1-18:0, 2-18:2) [endoplasmic reticulum membrane] => 0.28044 C18:2 chain [cytoplasm] + 0.28448 C18:0 chain [cytoplasm] + 0.62098 diglyceride backbone [endoplasmic reticulum membrane] | several | - | - | -
diglyceride (1-18:0, 2-18:3) [endoplasmic reticulum membrane] SLIME rxn | diglyceride (1-18:0, 2-18:3) [endoplasmic reticulum membrane] => 0.27843 C18:3 chain [cytoplasm] + 0.28448 C18:0 chain [cytoplasm] + 0.61897 diglyceride backbone [endoplasmic reticulum membrane] | several | - | - | -
diglyceride (1-16:0, 2-16:1) [endoplasmic reticulum membrane] SLIME rxn | diglyceride (1-16:0, 2-16:1) [endoplasmic reticulum membrane] => 0.25642 C16:0 chain [cytoplasm] + 0.56688 diglyceride backbone [endoplasmic reticulum membrane] + 0.2544 C16:1 chain [cytoplasm] | several | - | - | -
diglyceride (1-18:0, 2-16:1) [endoplasmic reticulum membrane] SLIME rxn | diglyceride (1-18:0, 2-16:1) [endoplasmic reticulum membrane] => 0.28448 C18:0 chain [cytoplasm] + 0.59494 diglyceride backbone [endoplasmic reticulum membrane] + 0.2544 C16:1 chain [cytoplasm] | several | - | - | -
phosphatidylglycerol (1-16:0, 2-18:1) [mitochondrial membrane] SLIME rxn | phosphatidylglycerol (1-16:0, 2-18:1) [mitochondrial membrane] => 0.25642 C16:0 chain [cytoplasm] + 0.28246 C18:1 chain [cytoplasm] + 210.661 phosphatidylglycerol backbone [mitochondrial membrane] | several | - | - | -
phosphatidylglycerol transport | phosphatidylglycerol backbone [mitochondrial membrane] => phosphatidylglycerol backbone [cytoplasm] | several | - | - | -
phosphatidylglycerol (1-16:0, 2-18:2) [mitochondrial membrane] SLIME rxn | phosphatidylglycerol (1-16:0, 2-18:2) [mitochondrial membrane] => 0.28044 C18:2 chain [cytoplasm] + 0.25642 C16:0 chain [cytoplasm] + 210.659 phosphatidylglycerol backbone [mitochondrial membrane] | several | - | - | -
phosphatidylglycerol (1-16:0, 2-18:3) [mitochondrial membrane] SLIME rxn | phosphatidylglycerol (1-16:0, 2-18:3) [mitochondrial membrane] => 0.27843 C18:3 chain [cytoplasm] + 0.25642 C16:0 chain [cytoplasm] + 210.657 phosphatidylglycerol backbone [mitochondrial membrane] | several | - | - | -
phosphatidylglycerol (1-18:0, 2-18:1) [mitochondrial membrane] SLIME rxn | phosphatidylglycerol (1-18:0, 2-18:1) [mitochondrial membrane] => 0.28448 C18:0 chain [cytoplasm] + 0.28246 C18:1 chain [cytoplasm] + 210.689 phosphatidylglycerol backbone [mitochondrial membrane] | several | - | - | -
phosphatidylglycerol (1-18:0, 2-18:2) [mitochondrial membrane] SLIME rxn | phosphatidylglycerol (1-18:0, 2-18:2) [mitochondrial membrane] => 0.28044 C18:2 chain [cytoplasm] + 0.28448 C18:0 chain [cytoplasm] + 210.687 phosphatidylglycerol backbone [mitochondrial membrane] | several | - | - | -
phosphatidylglycerol (1-18:0, 2-18:3) [mitochondrial membrane] SLIME rxn | phosphatidylglycerol (1-18:0, 2-18:3) [mitochondrial membrane] => 0.27843 C18:3 chain [cytoplasm] + 0.28448 C18:0 chain [cytoplasm] + 210.685 phosphatidylglycerol backbone [mitochondrial membrane] | several | - | - | -
phosphatidylglycerol (1-16:0, 2-16:1) [mitochondrial membrane] SLIME rxn | phosphatidylglycerol (1-16:0, 2-16:1) [mitochondrial membrane] => 0.25642 C16:0 chain [cytoplasm] + 210.633 phosphatidylglycerol backbone [mitochondrial membrane] + 0.2544 C16:1 chain [cytoplasm] | several | - | - | -
phosphatidylglycerol (1-18:0, 2-16:1) [mitochondrial membrane] SLIME rxn | phosphatidylglycerol (1-18:0, 2-16:1) [mitochondrial membrane] => 0.28448 C18:0 chain [cytoplasm] + 210.661 phosphatidylglycerol backbone [mitochondrial membrane] + 0.2544 C16:1 chain [cytoplasm] | several | - | - | -

Subsystem: Transport